One subsystem of Path2Models BMID000000142594, a genome-scale metabolic model of Pseudomonas aeruginosa B136-33: 6 reactions and 14 genes.
The model assigns no subsystems; reactions are grouped by the KEGG pathway of their KEGG reaction, so a group may be only a fragment of its pathway. Arrows are two-way because the pipeline did not curate directions.

1. L-glutamate:NAD+ oxidoreductase (deaminating), EC 1.4.1.2, 1.4.1.3, 1.4.1.4
   H2O + NAD(+) + L-glutamate <=> H(+) + NADH(2-) + NH4(+) + 2-oxoglutarate  (intracellular)
   Genes: G655_09460 or G655_24175 or G655_02240 or G655_26525 or G655_26530

2. Taurine, 2-oxoglutarate:O2 oxidoreductase (sulfite-forming), EC 1.14.11.17
   CO(2) + ammonioacetaldehyde + succinate(2-) + HSO(3)(-) <=> 2-oxoglutarate + taurine + dioxygen  (intracellular)
   Genes: G655_00970 or G655_05005 or G655_13500

3. (5-L-glutamyl)-peptide:taurine 5-glutamyltransferase, EC 2.3.2.2
   taurine + (5-L-Glutamyl)-peptide <=> a peptide + 5-Glutamyl-taurine  (intracellular)
   Genes: G655_00830 or G655_01835 or G655_18475

4. L-Alanine:NAD+ oxidoreductase (deaminating), EC 1.4.1.1
   H2O + L-alanine zwitterion + NAD(+) <=> H(+) + NADH(2-) + NH4(+) + pyruvate  (intracellular)
   Genes: G655_10665

5. acetyl-CoA:phosphate acetyltransferase, EC 2.3.1.8
   CoA + acetyl phosphate(2-) <=> acetyl-CoA(4-) + phosphate  (intracellular)
   Genes: G655_21185

6. ATP:acetate phosphotransferase, EC 2.7.2.1, 2.7.2.15
   acetyl phosphate(2-) + ADP <=> acetate + ATP  (intracellular)
   Genes: G655_21180

Genes: G655_09460, G655_24175, G655_02240, G655_26525, G655_26530, G655_00970, G655_05005, G655_13500, G655_21185, G655_00830, G655_01835, G655_18475, G655_21180, G655_10665

Subsystem: Taurine and hypotaurine metabolism